One subsystem of AGORA2 Campylobacter jejuni subsp doylei 269 97, a genome-scale metabolic model of Campylobacter jejuni subsp doylei 269 97, version 2.01: 4 reactions and 3 genes.

1. Dimethylallyltranstransferase, EC 2.5.1.1
   Dimethylallyl diphosphate + Isopentenyl diphosphate → Geranyl diphosphate + Diphosphate  (cytosol)
   Genes: unknown gene and JJD26997_RS09285 and unknown genes

2. Geranyltranstransferase, EC 2.5.1.10
   Geranyl diphosphate + Isopentenyl diphosphate → Farnesyl diphosphate + Diphosphate  (cytosol)
   Genes: unknown genes and JJD26997_RS09285 and unknown gene) or JJD26997_RS09285

3. Farnesyltranstransferase (Trans, Trans, Cis-Geranylgeranyl Diphosphate-Generating), EC 2.5.1.-
   Farnesyl diphosphate + Isopentenyl diphosphate → Diphosphate + trans,trans,cis-Geranylgeranyl diphosphate  (cytosol)
   Genes: JJD26997_RS05525

4. Squalene epoxidase (nad[c])
   H+ + NADH + O2 + squalene → (S)-2,3-epoxysqualene + H2O + NAD+  (cytosol)
   Genes: WP_011989562.1

Subsystem: Cholesterol metabolism